A KEGG organism pathway
Organism: Ureaplasma parvum serovar 3 ATCC 700970 (Prokaryotes > Bacteria > Mycoplasmatota > Ureaplasma)
Projected from a reference pathway through KEGG orthologs, so not all of it need apply to this organism.

Reaction sequence 1 (genes listed for only part of it):
1. Glycerone phosphate <=> D-Glyceraldehyde 3-phosphate. D-Glyceraldehyde 3-phosphate <=> Glycerone phosphate (R01015, EC 5.3.1.1). Catalysed by triosephosphate isomerase (TIM): tpiA (UU181).
2. D-Glyceraldehyde 3-phosphate <=> 3-Phospho-D-glyceroyl phosphate. Reaction R01061 or R01063. No gene is listed for this step.
3. 3-Phospho-D-glyceroyl phosphate <=> 3-Phospho-D-glycerate. ATP + 3-Phospho-D-glycerate <=> ADP + 3-Phospho-D-glyceroyl phosphate (R01512, EC 2.7.2.3). Catalysed by phosphoglycerate kinase: pgk (UU279).
4. 3-Phospho-D-glycerate <=> 2-Phospho-D-glycerate. 2-Phospho-D-glycerate <=> 3-Phospho-D-glycerate (R01518, EC 5.4.2.12). Catalysed by 2,3-bisphosphoglycerate-independent phosphoglycerate mutase: pgm (UU182).
5. 2-Phospho-D-glycerate <=> Phosphoenolpyruvate. 2-Phospho-D-glycerate <=> Phosphoenolpyruvate + H2O (R00658, EC 4.2.1.11). Catalysed by enolase 1/2/3: eno (UU184).
6. Phosphoenolpyruvate => Pyruvate. ATP + Pyruvate <=> ADP + Phosphoenolpyruvate (R00200, EC 2.7.1.40). Catalysed by pyruvate kinase: pyk (UU186).

Reaction sequence 2 (genes listed for only part of it):
1. D-Fructose 6-phosphate + D-Glyceraldehyde 3-phosphate <=> D-Erythrose 4-phosphate + D-Xylulose 5-phosphate (R01067, EC 2.2.1.1). Catalysed by transketolase: tktA (UU586).
2. D-Erythrose 4-phosphate + D-Fructose 6-phosphate <=> Sedoheptulose 7-phosphate + D-Glyceraldehyde 3-phosphate. Reaction R08575. No gene is listed for this step.
3. Sedoheptulose 7-phosphate + D-Glyceraldehyde 3-phosphate <=> D-Ribose 5-phosphate + D-Xylulose 5-phosphate (R01641, EC 2.2.1.1). Catalysed by transketolase: tktA.
4. D-Xylulose 5-phosphate <=> D-Ribulose 5-phosphate. D-Ribulose 5-phosphate <=> D-Xylulose 5-phosphate (R01529, EC 5.1.3.1). Catalysed by ribulose-phosphate 3-epimerase: rpe (UU456).
5. D-Ribulose 5-phosphate <=> D-Ribose 5-phosphate. D-Ribose 5-phosphate <=> D-Ribulose 5-phosphate (R01056, EC 5.3.1.6). Catalysed by ribose 5-phosphate isomerase B: lacA (UU006).

Reaction sequence 3 (genes listed for only part of it):
1. D-Ribulose 5-phosphate + Formaldehyde <=> D-arabino-Hex-3-ulose 6-phosphate. Reaction R05338. No gene is listed for this step.
2. D-arabino-Hex-3-ulose 6-phosphate <=> D-Fructose 6-phosphate. Reaction R05339. No gene is listed for this step.
3. D-Fructose 6-phosphate <=> D-Fructose 1,6-bisphosphate. ATP + D-Fructose 6-phosphate <=> ADP + D-Fructose 1,6-bisphosphate (R00756, EC 2.7.1.11). Catalysed by 6-phosphofructokinase 1: pfkA (UU185).
4. D-Fructose 1,6-bisphosphate <=> D-Glyceraldehyde 3-phosphate. D-Fructose 1,6-bisphosphate <=> Glycerone phosphate + D-Glyceraldehyde 3-phosphate (R01068, EC 4.1.2.13). Catalysed by fructose-bisphosphate aldolase, class II: tsr (UU596).

Further reactions:
- L-Methionine => S-Adenosyl-L-methionine. Orthophosphate + Diphosphate + S-Adenosyl-L-methionine <=> ATP + L-Methionine + H2O (R00177, EC 2.5.1.6). Catalysed by S-adenosylmethionine synthetase: metK (UU412).
- S-Adenosyl-L-homocysteine => S-Ribosyl-L-homocysteine. S-Adenosyl-L-homocysteine + H2O <=> S-Ribosyl-L-homocysteine + Adenine (R00194, EC 3.2.2.9). Catalysed by adenosylhomocysteine nucleosidase: pfs (UU470).
- D-Ribose 5-phosphate => 5-Phospho-alpha-D-ribose 1-diphosphate. ATP + D-Ribose 5-phosphate <=> AMP + 5-Phospho-alpha-D-ribose 1-diphosphate (R01049, EC 2.7.6.1). Catalysed by ribose-phosphate pyrophosphokinase: prsA (UU193).
- L-Aspartate => L-Asparagine. ATP + L-Aspartate + Ammonia <=> AMP + Diphosphate + L-Asparagine (R00483, EC 6.3.1.1). Catalysed by aspartate--ammonia ligase: asnA (UU363).

Name of this pathway: Biosynthesis of amino acids - Ureaplasma parvum serovar 3 ATCC 700970
KEGG pathway uur01230
Class: Pathway map

This map presents a modular architecture of the biosynthesis pathways of twenty amino acids, which may be viewed as consisting of the core part and its extensions. The core part is the KEGG module for conversion of three-carbon compounds from glyceraldehyde-3P to pyruvate, together with the pathways around serine and glycine. This KEGG module is the most conserved one in the KEGG MODULE database and is found in almost all the completely sequenced genomes. The extensions are the pathways containing the reaction modules RM001, RM033, RM032, and RM002 for biosynthesis of branched-chain amino acids (left) and basic amino acids (bottom), and the pathways for biosynthesis of histidine and aromatic amino acids (top right). It is interesting to note that the so-called essential amino acids that cannot be synthesized in human and other organisms generally appear in these extensions. Furthermore, the bottom extension of basic amino acids appears to be most divergent containing multiple pathways for lysine biosynthesis and multiple gene sets for arginine biosynthesis.

Modules complete in this genome:
- PRPP biosynthesis, ribose-5P => PRPP (M00005)
